One subsystem of Pelethosoma_sp944332155_corn_gapFilled_adapted (ParkinsonLab/Chicken_microbiome), a genome-scale metabolic model of an organism or community that the file does not name: 3 reactions and 1 gene.

- H+ + NADH + Maleylacetate → NAD + 3-Oxoadipate in the cytosol. 3-oxoadipate:NAD+ oxidoreductase (EC 1.3.1.32), encoded by k141_42_3164_1737.
- H+ + NADPH + Maleylacetate → NADP + 3-Oxoadipate in the cytosol. 3-oxoadipate:NADP+ oxidoreductase (EC 1.3.1.32), encoded by k141_42_3164_1737.
- H+ + NADH + 5-Methylmaleylacetate → NAD + 2-Methyl-3-oxoadipate in the cytosol. maleylacetate reductase (EC 1.3.1.32), encoded by k141_42_3164_1737.

Subsystem: 4,5-dichlorocatechol degradation